Cardiolipin Biosynthesis CL(10:0/15:1(11Z)/16:1(11Z)/27:0) (SMP0004149, PW004947)

Organism: Saccharomyces cerevisiae
Category: Metabolite Pathway / Metabolic

Summary
The biosynthesis of cardiolipin (CL) begins in the endoplasmic reticulum. Glycerone phosphate interacts with an NADPH resulting in the release of NADP and glycerol 3-phosphate. Glycerol 3-phosphate reacts with glycerol-3-phosphate O-acyltransferase resulting in the release of 1-acyl-sn-glycerol 3-phosphate (lysophosphatidic acid or LysoPA). The resulting compound reacts with an acyl-CoA via lysophosphatidate acyltransferase, resulting in the release of a phosphatidic acid (PA or 1,2-diacyl-sn-glycerol 3-phosphate). Phosphatidic acid is transported to the mitochondrial outer membrane. Once in, it gets transported into the mitochondrial inner membrane. The phosphatidic acid reacts with cytidine triphosphate through a phosphatidate cytidyltransferase resulting in the release of a CDP-diacylglycerol (CDP-DG). The resulting compound reacts with a glycerol 3-phosphate through a CDP-diacylglycerol-glycerol-3-phosphate 3-phosphatidyltransferase resulting in the release of cytidine monophosphate and phosphatidylglycerophosphate (PGP). PGP reacts with phosphatidylglycerophosphatase GEP4 resulting in the release of phosphatidylglycerol (PG). PG reacts with a CDP-DG through a cardiolipin synthase resulting in the release of CL and cytidine monophosphate. Cardiolipin remodelling begins with the removal of an acyl chain to form 1-monolysocardiolipin (1-MLCL) via the lipase Cld1p. This is followed by the enzyme Taz1p transferring an acyl chain from a phospholipid (e.g. phosphatidylcholine) to reform cardiolipin.

Proteins
Glycerol-3-phosphate O-acyltransferase 2 (GPT2, P36148); Glycerol-3-phosphate O-acyltransferase 1 (SCT1, P32784); acyl-CoA:lyso-phospholipid acyltransferase (ALE1, Q08548); Probable 1-acyl-sn-glycerol-3-phosphate acyltransferase (SLC1, P33333); Lipase 4 (TGL4, P36165); Lysophosphatidic acid:oleoyl-CoA acyltransferase 1 (LOA1, Q06508); Lipase 5 (TGL5, Q12043); CDP-diacylglycerol--glycerol-3-phosphate 3-phosphatidyltransferase (PGS1, P25578); Phosphatidate cytidylyltransferase, mitochondrial (TAM41, P53230); Phosphatidylglycerophosphatase GEP4, mitochondrial (GEP4, P38812); Protein UPS1, mitochondrial (UPS1, Q05776); Mitochondrial distribution and morphology protein 34 (MDM34, P53083); Phosphatidate cytidylyltransferase (CDS1, P38221); Mitochondrial distribution and morphology protein 35 (MDM35, O60200); Maintenance of mitochondrial morphology protein 1 (MMM1, P41800); Mitochondrial distribution and morphology protein 10 (MDM10, P18409); Mitochondrial distribution and morphology protein 12 (MDM12, Q92328); Cardiolipin synthase (CMP-forming) (CRD1, Q07560); lipase Cldp1 (CENPK1137D_3078, N1P9W4); transacylase Taz1p (CENPK1137D_1833, N1NWI7)

Metabolites
(2E)-Hexadecenoyl-CoA; 1-MLCL(0:0/16:0/16:0/16:0); 1-palmitoylglycerol 3-phosphate; 2-MLCL(16:0/16:0/16:0/0:0); CDP-DG(10:0/15:1(11Z)); CDP-DG(16:1(11Z)/27:0); CL(10:0/15:1(11Z)/16:1(11Z)/27:0); Coenzyme A; Cytidine monophosphate; Cytidine triphosphate; Glycerol 3-phosphate; Glycerone phosphate; Hydrogen Ion; NADP; NADPH; PA(10:0/15:1(11Z)); PG(16:0/16:0); PGP(16:0/16:0); Palmityl-CoA; Phosphate; Pyrophosphate; Water

Reactions and transport
1. Hydrogen Ion + Glycerone phosphate + NADPH => NADP + Glycerol 3-phosphate
2. (2E)-Hexadecenoyl-CoA + Glycerol 3-phosphate => Coenzyme A + 1-palmitoylglycerol 3-phosphate; enzyme: Glycerol-3-phosphate O-acyltransferase (GPT2, SCT1)
3. Palmityl-CoA + 1-palmitoylglycerol 3-phosphate => Coenzyme A + PA(10:0/15:1(11Z)); enzyme: oleoyl-CoA: lysophosphatidate acyltransferase (LOA1, ALE1, TGL4, SLC1, TGL5)
4. Transport: PA(10:0/15:1(11Z)) [Mitochondrial Outer Membrane] => PA(10:0/15:1(11Z)) [Inner Membrane]; transporter: Ups1/Mdm35p heterodimer (UPS1, MDM35)
5. Transport: PA(10:0/15:1(11Z)) [Endoplasmic Reticulum] => PA(10:0/15:1(11Z)) [Mitochondrial Outer Membrane]; transporter: ERMES COMPLEX (MMM1, MDM12, MDM10, MDM34)
6. Cytidine triphosphate + Hydrogen Ion + PA(10:0/15:1(11Z)) => Pyrophosphate + CDP-DG(10:0/15:1(11Z)); enzyme: Phosphatidate cytidylyltransferase (CDS1, TAM41); EC 2.7.7.41
7. Glycerol 3-phosphate + CDP-DG(10:0/15:1(11Z)) => Cytidine monophosphate + PGP(16:0/16:0) + Hydrogen Ion; enzyme: CDP-diacylglycerol--glycerol-3-phosphate 3-phosphatidyltransferase (PGS1); EC 2.7.8.5
8. Water + PGP(16:0/16:0) => PG(16:0/16:0) + Phosphate; enzyme: Phosphatidylglycerophosphatase GEP4, mitochondrial (GEP4); EC 3.1.3.27
9. PG(16:0/16:0) + CDP-DG(16:1(11Z)/27:0) => Cytidine monophosphate + CL(10:0/15:1(11Z)/16:1(11Z)/27:0) + Hydrogen Ion; enzyme: Cardiolipin synthase (CMP-forming) (CRD1); EC 2.7.8.41
10. CL(10:0/15:1(11Z)/16:1(11Z)/27:0) => CL(10:0/15:1(11Z)/16:1(11Z)/27:0) (the change is not specified)
11. CL(10:0/15:1(11Z)/16:1(11Z)/27:0) => 1-MLCL(0:0/16:0/16:0/16:0); enzyme: lipase Cldp1 (CENPK1137D_3078)
12. 1-MLCL(0:0/16:0/16:0/16:0) => 2-MLCL(16:0/16:0/16:0/0:0)
13. 2-MLCL(16:0/16:0/16:0/0:0) => 2-MLCL(16:0/16:0/16:0/0:0) (the change is not specified)
14. 2-MLCL(16:0/16:0/16:0/0:0) => CL(10:0/15:1(11Z)/16:1(11Z)/27:0); enzyme: transacylase Taz1p (CENPK1137D_1833)

References
PMID 8196651, PMID 7961476, PMID 15210723, PMID 7476212, PMID 8789261, PMID 9169874, PMID 11544256, PMID 8196765, PMID 24374639, PMID 7608137, PMID 1332308, PMID 8972579, PMID 8203164